SRR22360830_bin.16 (ParkinsonLab/Chicken_microbiome): L-lysine biosynthesis III
Organism: an organism or community that the file does not name
4 reactions and 3 genes.

1. L-Aspartate-4-semialdehyde:NADP+ oxidoreductase (phosphorylating) (rxn01643_c0), EC 1.2.1.11
   Phosphate + NADP + L-Aspartate4-semialdehyde ⇌ H+ + NADPH + 4-Phospho-L-aspartate  (cytosol)
   Genes: k141_7385_14572_15588
   KEGG R02291; MetaNetX MNXR96039

2. L-Aspartate-4-semialdehyde hydro-lyase (adding pyruvate and cyclizing) (rxn01644_c0), EC 4.3.3.7, 4.2.1.52
   Pyruvate + L-Aspartate4-semialdehyde → H2O + H+ + (2S,4S)-4-Hydroxy-2,3,4,5-tetrahydrodipicolinate  (cytosol)
   Genes: k141_7385_15677_16546

3. 2,3,4,5-Tetrahydrodipicolinate:NAD+ oxidoreductase (rxn02928_c0), EC 1.17.1.8, 1.3.1.26
   H+ + NADH + (2S,4S)-4-Hydroxy-2,3,4,5-tetrahydrodipicolinate → H2O + NAD + tetrahydrodipicolinate  (cytosol)
   Genes: k141_7385_16589_17341

4. 2,3,4,5-Tetrahydrodipicolinate:NADP+ oxidoreductase (rxn02929_c0), EC 1.17.1.8, 1.3.1.26
   H+ + NADPH + (2S,4S)-4-Hydroxy-2,3,4,5-tetrahydrodipicolinate → H2O + NADP + tetrahydrodipicolinate  (cytosol)
   Genes: k141_7385_16589_17341